# De Novo Triacylglycerol Biosynthesis TG(10:0/20:0/i-22:0) (SMP0105012, PW106053)

Organism: Rattus norvegicus
Category: Metabolic

## Reactions
1. NADH + Dihydroxyacetone phosphate + Hydrogen Ion => NAD + Glycerol 3-phosphate; catalysed by Glycerol-3-phosphate dehydrogenase [NAD(+)], cytoplasmic (Gpd1l)
2. Decanoyl-CoA + Glycerol 3-phosphate => Coenzyme A + LPA(10:0/0:0); catalysed by Glycerol-3-phosphate acyltransferase 2, mitochondrial (Gpat2)
3. Transport: LPA(10:0/0:0) [Mitochondrial Outer Membrane] => LPA(10:0/0:0) [Endoplasmic Reticulum Membrane]
4. Eicosanoyl-CoA + LPA(10:0/0:0) => Coenzyme A + PA(10:0/20:0); catalysed by 1-acylglycerol-3-phosphate O-acyltransferase 1
5. Water + PA(10:0/20:0) => DG(10:0/20:0/0:0) + Phosphate; catalysed by Lipin 2
6. DG(10:0/20:0/0:0) + Isodocosanoyl-CoA => Coenzyme A + TG(10:0/20:0/i-22:0); catalysed by Diacylglycerol O-acyltransferase (Dgat1)

## Linked pathways
Glycolysis via Dihydroxyacetone phosphate

## Proteins
Glycerol-3-phosphate dehydrogenase [NAD(+)] (Gpd1l, D3ZAP9); Glycerol-3-phosphate acyltransferase 2, mitochondrial (Gpat2, D3ZI76); 1-acylglycerol-3-phosphate O-acyltransferase 1; Lipin 2; Diacylglycerol O-acyltransferase 1 (Dgat1, Q9ERM3)

## Metabolites
Coenzyme A; DG(10:0/20:0/0:0); Decanoyl-CoA; Dihydroxyacetone phosphate; Eicosanoyl-CoA; Glycerol 3-phosphate; Hydrogen Ion; Isodocosanoyl-CoA; LPA(10:0/0:0); NAD; NADH; PA(10:0/20:0); Phosphate; TG(10:0/20:0/i-22:0); Water

## Summary
A triglyceride (TG, triacylglycerol, TAG, or triacylglyceride) is an ester derived from glycerol and three fatty acids. Triglycerides are the main constituents of body fat in humans and other animals, as well as vegetable fat. They are also present in the blood to enable the bidirectional transference of adipose fat and blood glucose from the liver, and are a major component of human skin oils (Wikipedia). De novo biosynthesis of triglycerides is also known as the phosphatidic acid pathway, and it is mainly associated with the liver and adipose tissue. All membrane-localized enzymes are coloured dark green in the image. First, dihydroxyacetone phosphate (or glycerone phosphate) from glycolysis is used by the cytosolic enzyme glycerol-3-phosphate dehydrogenase [NAD(+)] to synthesize sn-glycerol 3-phosphate. Second, the mitochondrial outer membrane enzyme glycerol-3-phosphate acyltransferase esterifies an acyl-group to the sn-1 position of sn-glycerol 3-phosphate to form 1-acyl-sn-glycerol 3-phosphate (lysophosphatidic acid or LPA). The next three steps are localized to the endoplasmic reticulum membrane. The enzyme 1-acyl-sn-glycerol-3-phosphate acyltransferase converts LPA into phosphatidic acid (1,2-diacyl-sn-glycerol 3-phosphate) by esterifying an acyl-group to the sn-2 position of the glycerol backbone. Next, magnesium-dependent phosphatidate phosphatase catalyzes the conversion of phosphatidic acid into diacylglycerol. Last, the enzyme diacylglycerol O-acyltransferase synthesizes triacylglycerol from diacylglycerol and a fatty acyl-CoA.